One subsystem of AGORA 1.03 Microbacterium oleivorans NBRC 103075, a genome-scale metabolic model of Microbacterium oleivorans NBRC 103075: 4 reactions and 6 genes.

1. thiazole phosphate synthesis
   ATP + L-cysteine + 1-deoxy-D-xylulose 5-phosphate + L-tyrosine => 4-Hydroxy-benzyl alcohol + 4-Methyl-5-(2-phosphoethyl)-thiazole + L-alanine + AMP + CO2 + H2O + H+ + Diphosphate  (cytosol)
   Genes: g.241914.CDS.2048 and unknown gene and (g.241914.CDS.1963 or g.241914.CDS.901 or g.241914.CDS.168) and unknown genes

2. Thiamin Pyrophosphokinase (Ec 2.7.6.2)
   ATP + Thiamin => AMP + H+ + Thiamine diphosphate  (cytosol)
   Genes: unknown gene

3. thiaminase, EC 3.5.99.2
   H2O + Thiamin => 4-Amino-5-hydroxymethyl-2-methylpyrimidine + 4-Methyl-5-(2-hydroxyethyl)-thiazole + H+  (cytosol)
   Genes: g.241914.CDS.1174

4. thiamine-phosphate kinase, EC 2.7.4.16
   ATP + Thiamin monophosphate => ADP + Thiamine diphosphate  (cytosol)
   Genes: g.241914.CDS.752

Subsystem: Thiamine metabolism